Path2Models BMID000000140406: Xylene degradation
Organism: Micavibrio aeruginosavorus (strain ARL-13)
4 reactions and 2 genes.
The model assigns no subsystems; reactions are grouped by the KEGG pathway of their KEGG reaction, so a group may be only a fragment of its pathway. Arrows are two-way because the pipeline did not curate directions.

1. 2-Hydroxy-5-methyl-cis,cis-muconate 2-Oxo-5-methyl-cis-muconate isomerase, EC 5.3.2.-
   2-Hydroxy-5-methyl-cis,cis-muconate <-> 5-methyl-2-oxo-3-hexene-1,6-dioate  (intracellular)
   Genes: MICA_1922

2. R05297, EC 4.2.1.132, 4.2.1.80
   2-Hydroxy-cis-hex-2,4-dienoate + H2O <-> 4-hydroxy-2-oxohexanoate  (intracellular)

3. R05298, EC 4.1.3.-, 4.1.3.39
   pyruvate + propanal <-> 4-hydroxy-2-oxohexanoate  (intracellular)

4. acetaldehyde:NAD+ oxidoreductase (CoA-acetylating), EC 1.2.1.10
   H(+) + NADH(2-) + acetyl-CoA(4-) <-> CoA + acetaldehyde + NAD(+)  (intracellular)
   Genes: MetaCyc_GJBW_1668_MONOMER